Saccharomyces cerevisiae S288c (matthiaskoenig/cy3sbml): Glycine and Serine Metabolism
Organism: Saccharomyces cerevisiae S288C
9 reactions and 13 genes.
The model file names no subsystems; reactions are grouped by the subsystem or pathway that their identifiers have in BiGG, VMH, KEGG or MetaCyc, so a group may be only a fragment of its pathway.

- L-Alanine + Glyoxylate <=> Pyruvate + Glycine in the cytosol. R Alanine glyoxylate - aminotransferase-irreversible (EC 2.6.1.44), encoded by AGX1.
- L-Serine + 5,6,7,8-Tetrahydrofolate <=> 5,10-Methylenetetrahydrofolate + H2O + Glycine in the cytosol. glycine hydroxymethyltransferase, reversible (EC 2.1.2.1), encoded by SHM2.
- NAD+ + M Dihydrolipoamide - <=> NADH + H+ + M Lipoamide - in the mitochondria. Glycine cleavage complex  lipoamide   mitochondrial (EC 1.8.1, 1.8.1.4), encoded by GCV2 and GCV1 and LPD1 and GCV3.
- Glycine + NAD+ + 5,6,7,8-Tetrahydrofolate => Ammonium + NADH + 5,10-Methylenetetrahydrofolate + CO2 in the mitochondria. R glycine cleavage - system-mitochondrial (EC 1.4.4.2, 1.8.1.4, 2.1.2.10), encoded by GCV1 and GCV2 and LPD1 and GCV3.
- H+ + NADH + L-Aspartate 4-semialdehyde => L-Homoserine + NAD+ in the cytosol. R homoserine dehydrogenase-NADH- - irreversible (EC 1.1.1.3), encoded by HOM6.
- NAD+ + 3-Phospho-D-glycerate => H+ + NADH + 3-Phosphohydroxypyruvate in the cytosol. phosphoglycerate dehydrogenase (EC 1.1.1.95), encoded by SER3 or SER33.
- L-Glutamate + 3-Phosphohydroxypyruvate => O-Phospho-L-serine + 2-Oxoglutarate in the cytosol. phosphoserine transaminase (EC 2.6.1.52), encoded by SER1.
- H2O + O-Phospho-L-serine => L-Serine + Phosphate in the cytosol. phosphoserine phosphatase (L-serine) (EC 3.1.3.3), encoded by SER2.
- L-Serine => Pyruvate + Ammonium in the cytosol. L-serine deaminase (EC 4.3.1.15, 4.3.1.17, 4.3.1.19), encoded by CHA1 or SDL1.